A KEGG organism pathway
Organism: Wolbachia endosymbiont of Carposina sasakii (Prokaryotes > Bacteria > Alphaproteobacteria > Wolbachia)
Projected from a reference pathway through KEGG orthologs, so not all of it need apply to this organism.

[Reaction sequence 1 (genes listed for only part of it)]
1. GTP => 2,5-Diamino-6-(5-phospho-D-ribosylamino)pyrimidin-4(3H)-one. GTP + 4 H2O <=> Formate + 2,5-Diamino-6-(5-phospho-D-ribosylamino)pyrimidin-4(3H)-one + 2 Orthophosphate (R00425, EC 3.5.4.25). Catalysed by GTP cyclohydrolase II: wCauA_02920.
2. 2,5-Diamino-6-(5-phospho-D-ribosylamino)pyrimidin-4(3H)-one => 5-Amino-6-(5'-phosphoribosylamino)uracil. 2,5-Diamino-6-(5-phospho-D-ribosylamino)pyrimidin-4(3H)-one + H2O <=> 5-Amino-6-(5'-phosphoribosylamino)uracil + Ammonia (R03459, EC 3.5.4.26). Catalysed by diaminohydroxyphosphoribosylaminopyrimidine deaminase / 5-amino-6-(5-phosphoribosylamino)uracil reductase: ribD (wCauA_03545).
3. 5-Amino-6-(5'-phosphoribosylamino)uracil => 5-Amino-6-(5'-phospho-D-ribitylamino)uracil. 5-Amino-6-(5'-phospho-D-ribitylamino)uracil + NADP+ <=> 5-Amino-6-(5'-phosphoribosylamino)uracil + NADPH + H+ (R03458, EC 1.1.1.193). Catalysed by diaminohydroxyphosphoribosylaminopyrimidine deaminase / 5-amino-6-(5-phosphoribosylamino)uracil reductase: ribD.
4. 5-Amino-6-(5'-phospho-D-ribitylamino)uracil => 5-Amino-6-(1-D-ribitylamino)uracil. Reaction R07280. No gene is listed for this step.
5. New starting compound: D-Ribulose 5-phosphate => L-3,4-Dihydroxybutan-2-one 4-phosphate. D-Ribulose 5-phosphate <=> L-3,4-Dihydroxybutan-2-one 4-phosphate + Formate (R07281, EC 4.1.99.12). Catalysed by 3,4-dihydroxy 2-butanone 4-phosphate synthase: ribB (wCauA_03825).
6. 5-Amino-6-(1-D-ribitylamino)uracil + L-3,4-Dihydroxybutan-2-one 4-phosphate => 6,7-Dimethyl-8-(D-ribityl)lumazine. 5-Amino-6-(1-D-ribitylamino)uracil + L-3,4-Dihydroxybutan-2-one 4-phosphate <=> 6,7-Dimethyl-8-(D-ribityl)lumazine + 2 H2O + Orthophosphate (R04457, EC 2.5.1.78). Catalysed by 6,7-dimethyl-8-ribityllumazine synthase: wCauA_03230.
7. 6,7-Dimethyl-8-(D-ribityl)lumazine => Riboflavin. 2 6,7-Dimethyl-8-(D-ribityl)lumazine <=> Riboflavin + 5-Amino-6-(1-D-ribitylamino)uracil (R00066, EC 2.5.1.9). Catalysed by riboflavin synthase: wCauA_01990.
8. Riboflavin => FMN. ATP + Riboflavin <=> ADP + FMN (R00549, EC 2.7.1.26). Catalysed by riboflavin kinase / FMN adenylyltransferase: ribF (wCauA_04700).
9. FMN => FAD. ATP + FMN <=> Diphosphate + FAD (R00161, EC 2.7.7.2). Catalysed by riboflavin kinase / FMN adenylyltransferase: ribF.

[Further reactions]
Dimethylallyl phosphate + Reduced FMN => Prenylated FMNH2. Dimethylallyl phosphate + Reduced FMN <=> Prenylated FMNH2 + Orthophosphate (R11225, EC 2.5.1.129). Catalysed by flavin prenyltransferase: wCauA_03450.

The pathway described above: Riboflavin metabolism - Wolbachia endosymbiont of Carposina sasakii
KEGG pathway wec00740
Class: Metabolism > Metabolism of cofactors and vitamins
